L_lactis_NZ9000 (DriesClose/Validation-PaRMMoSaHN): chitin degradation to ethanol
Organism: an organism or community that the file does not name
5 reactions and 2 genes.

reaction | equation | compartment | EC | gene rule | PMID
(S)-malate:NAD+ oxidoreductase (decarboxylating) | NAD + L-Malate → CO2 + Pyruvate + NADH | cytosol | 1.1.1.38 | KDHFCO_08495 | -
oxaloacetate carboxy-lyase (pyruvate-forming) | H+ + Oxaloacetate → CO2 + Pyruvate | cytosol | 1.1.1.38 | KDHFCO_03370 | -
Acetate:CoA ligase (AMP-forming) | ATP + CoA + Acetate → PPi + H+ + AMP + Acetyl-CoA | cytosol | 6.2.1.1 | - | -
ATP:acetate adenylyltransferase | ATP + Acetate → PPi + Acetyl adenylate | cytosol | 6.2.1.1 | - | -
acetyl adenylate:CoA acetyltransferase | CoA + Acetyl adenylate → H+ + AMP + Acetyl-CoA | cytosol | 6.2.1.1 | - | -